Cardiolipin Biosynthesis CL(a-13:0/a-13:0/a-15:0/17:0) (SMP0350015)

Organism: Homo sapiens
Category: Metabolite Pathway / Metabolic

Reactions among these elements
1. Dihydroxyacetone phosphate + NADH => Glycerol 3-phosphate + NAD; catalyst: Glycerol-3-phosphate dehydrogenase [NAD(+)], cytoplasmic (GPD1)
2. Anteisotridecanoyl-CoA + Glycerol 3-phosphate => Coenzyme A + LysoPA(a-13:0/0:0); catalyst: Glycerol-3-phosphate acyltransferase (GPAM)
3. LysoPA(a-13:0/0:0) + Anteisotridecanoyl-CoA => PA(a-13:0/a-13:0) + Coenzyme A; catalyst: 1-Acyl-sn-glycerol-3-phosphate acyltransferase epsilon (AGPAT5)
4. Cytidine triphosphate + PA(a-13:0/a-13:0) => Pyrophosphate + CDP-DG(a-13:0/a-13:0); catalyst: Phosphatidate cytidylyltransferase 2 (CDS2)
5. CDP-DG(a-13:0/a-13:0) + Glycerol 3-phosphate => PGP(a-13:0/a-13:0) + Cytidine monophosphate; catalyst: CDP-diacylglycerol--glycerol-3-phosphate 3-phosphatidyltransferase, mitochondrial (PGS1)

Proteins
Glycerol-3-phosphate dehydrogenase [NAD(+)], cytoplasmic (GPD1, P21695); 1-Acyl-sn-glycerol-3-phosphate acyltransferase epsilon (AGPAT5, Q9NUQ2); Phosphatidate cytidylyltransferase 2 (CDS2, O95674); CDP-diacylglycerol--glycerol-3-phosphate 3-phosphatidyltransferase, mitochondrial (PGS1, Q32NB8); Phosphatidylglycerophosphatase and protein-tyrosine phosphatase 1 (PTPMT1, Q8WUK0); Cardiolipin synthase (CRLS1, Q9UJA2); Glycerol-3-phosphate acyltransferase

Genes in the diagram
GPAM

Metabolites
Anteisotridecanoyl-CoA; CDP-DG(a-13:0/a-13:0); Coenzyme A; Cytidine monophosphate; Cytidine triphosphate; Dihydroxyacetone phosphate; Glycerol 3-phosphate; Hydrogen Ion; LysoPA(a-13:0/0:0); NAD; NADH; PA(a-13:0/a-13:0); PG(16:0/16:0); PGP(a-13:0/a-13:0); Phosphate; Pyrophosphate; Water

Description
Cardiolipin (CL) is an important component of the inner mitochondrial membrane where it constitutes about 20% of the total lipid composition. It is essential for the optimal function of numerous enzymes that are involved in mitochondrial energy metabolism (Wikipedia). Cardiolipin biosynthesis occurs mainly in the mitochondria, but there also exists an alternative synthesis route for CDP-diacylglycerol that takes place in the endoplasmic reticulum. This second route may supplement this pathway. All membrane-localized enzymes are coloured dark green in the image. First, dihydroxyacetone phosphate (or glycerone phosphate) from glycolysis is used by the cytosolic enzyme glycerol-3-phosphate dehydrogenase [NAD(+)] to synthesize sn-glycerol 3-phosphate. Second, the mitochondrial outer membrane enzyme glycerol-3-phosphate acyltransferase esterifies an acyl-group to the sn-1 position of sn-glycerol 3-phosphate to form 1-acyl-sn-glycerol 3-phosphate (lysophosphatidic acid or LPA). Third, the enzyme 1-acyl-sn-glycerol-3-phosphate acyltransferase converts LPA into phosphatidic acid (PA or 1,2-diacyl-sn-glycerol 3-phosphate) by esterifying an acyl-group to the sn-2 position of the glycerol backbone. PA is then transferred to the inner mitochondrial membrane to continue cardiolipin synthesis. Fourth, magnesium-dependent phosphatidate cytidylyltransferase catalyzes the conversion of PA into CDP-diacylglycerol. Fifth, CDP-diacylglycerol--glycerol-3-phosphate 3-phosphatidyltransferase synthesizes phosphatidylglycerophosphate (PGP). Sixth, phosphatidylglycerophosphatase and protein-tyrosine phosphatase dephosphorylates PGP to form phosphatidylglycerol (PG). Last, cardiolipin synthase catalyzes the synthesis of cardiolipin by transferring a phosphatidyl group from a second CDP-diacylglycerol to PG. It requires a divalent metal cation cofactor.

References
PMID 16678169, PMID 21173190, PMID 22409430, PMID 16460752, PMID 24549054, PMID 7772607, PMID 14702039, PMID 17974005